Pathway: Pentose and glucuronate interconversions - Verrucomicrobia bacterium IMCC26134
KEGG pathway vba00040
Organism: Verrucomicrobia bacterium IMCC26134 (Prokaryotes > Bacteria > Verrucomicrobiota > unclassified Verrucomicrobia)
Derived from the reference map by orthology, which does not show that the pathway is active here.
Class: Metabolism > Carbohydrate metabolism

Reactions:
* UDP-glucose <=> UDP-glucuronate. UDP-glucose + H2O + 2 NAD+ <=> UDP-glucuronate + 2 NADH + 2 H+ (R00286, EC 1.1.1.22). Catalysed by UDPglucose 6-dehydrogenase: IMCC26134_02155.
* D-Xylulose <=> D-Xylulose 5-phosphate. ATP + D-Xylulose <=> ADP + D-Xylulose 5-phosphate (R01639, EC 2.7.1.17). Catalysed by xylulokinase: IMCC26134_04765.
* Pectin => Pectate. Pectin + n H2O <=> n Methanol + Pectate (R02362, EC 3.1.1.11). Catalysed by pectinesterase: IMCC26134_12450, IMCC26134_12470, IMCC26134_12520.
* D-Glucose 1-phosphate => UDP-glucose. UTP + D-Glucose 1-phosphate <=> Diphosphate + UDP-glucose (R00289, EC 2.7.7.9). Catalysed by UTP--glucose-1-phosphate uridylyltransferase: IMCC26134_06330.
* D-Glucuronate <=> D-Fructuronate (R01482, EC 5.3.1.12). Catalysed by glucuronate isomerase: IMCC26134_11370.
* D-Mannonate <=> 2-Dehydro-3-deoxy-D-gluconate. D-Mannonate <=> 2-Dehydro-3-deoxy-D-gluconate + H2O (R05606, EC 4.2.1.8). Catalysed by mannonate dehydratase: IMCC26134_08570.
* D-Galacturonate <=> D-Tagaturonate (R01983, EC 5.3.1.12). Catalysed by glucuronate isomerase: IMCC26134_11370.
* D-Altronate => 2-Dehydro-3-deoxy-D-gluconate. D-Altronate <=> 2-Dehydro-3-deoxy-D-gluconate + H2O (R01540, EC 4.2.1.7). Catalysed by altronate dehydratase large subunit: IMCC26134_02015.
* L-Xylulose <=> L-Xylulose 1-phosphate. ATP + L-Xylulose <=> ADP + L-Xylulose 1-phosphate (R01902, EC 2.7.1.5). Catalysed by rhamnulokinase: IMCC26134_08590.
* 2-Dehydro-3-deoxy-D-xylonate <=> Pyruvate. 2-Dehydro-3-deoxy-D-xylonate <=> Pyruvate + Glycolaldehyde (R01782, EC 4.1.2.28). Catalysed by 2-dehydro-3-deoxy-D-pentonate aldolase: IMCC26134_04565.
* D-Xylose <=> D-Xylulose (R01432, EC 5.3.1.5). Catalysed by xylose isomerase: IMCC26134_05725.
* 4-(4-Deoxy-alpha-D-gluc-4-enuronosyl)-D-galacturonate => 5-Dehydro-4-deoxy-D-glucuronate. 4-(4-Deoxy-alpha-D-gluc-4-enuronosyl)-D-galacturonate <=> 2 5-Dehydro-4-deoxy-D-glucuronate (R04382, EC 4.2.2.6). Catalysed by oligogalacturonide lyase: IMCC26134_04310, IMCC26134_04400.
* 5-Dehydro-4-deoxy-D-glucuronate <=> (4S)-4,6-Dihydroxy-2,5-dioxohexanoate (R04383, EC 5.3.1.17). Catalysed by 4-deoxy-L-threo-5-hexosulose-uronate ketol-isomerase: IMCC26134_12550.
* Digalacturonate => 4-Deoxy-L-threo-hex-4-enopyranuronate. Digalacturonate <=> 4-Deoxy-L-threo-hex-4-enopyranuronate + D-Galacturonate (R13198, EC 4.2.2.6). Catalysed by oligogalacturonide lyase: IMCC26134_04310, IMCC26134_04400.
* 2-Dehydro-3-deoxy-D-gluconate <=> (4S)-4,6-Dihydroxy-2,5-dioxohexanoate. 2-Dehydro-3-deoxy-D-gluconate + NAD+ <=> (4S)-4,6-Dihydroxy-2,5-dioxohexanoate + NADH + H+ (R01542, EC 1.1.1.127). Catalysed by 2-dehydro-3-deoxy-D-gluconate 5-dehydrogenase: IMCC26134_12545.
* D-Ribulose 5-phosphate <=> D-Xylulose 5-phosphate (R01529, EC 5.1.3.1). Catalysed by ribulose-phosphate 3-epimerase: IMCC26134_05630.
* D-Ribulose <=> D-Ribulose 5-phosphate. ATP + D-Ribulose <=> ADP + D-Ribulose 5-phosphate (R01526, EC 2.7.1.16). Catalysed by L-ribulokinase: IMCC26134_07565.
* L-Arabinose <=> L-Ribulose (R01761, EC 5.3.1.4). Catalysed by L-arabinose isomerase: IMCC26134_03835, IMCC26134_07560.
* L-Ribulose <=> L-Ribulose 5-phosphate. ATP + L-Ribulose <=> ADP + L-Ribulose 5-phosphate (R02439, EC 2.7.1.16). Catalysed by L-ribulokinase: IMCC26134_07565.
* L-Ribulose 5-phosphate <=> D-Xylulose 5-phosphate (R05850, EC 5.1.3.4). Catalysed by L-ribulose-5-phosphate 4-epimerase: araD (IMCC26134_07555).
